SRR9206371.asm1 (Gibbons-Lab/2021_microbiome_course_data): Fatty Acid Degradation
Organism: an organism or community that the file does not name
5 reactions and 6 genes.
The model file names no subsystems; reactions are grouped by the subsystem or pathway that their identifiers have in BiGG, VMH, KEGG or MetaCyc, so a group may be only a fragment of its pathway.

1. Acyl-CoA dehydrogenase (butanoyl-CoA) (ACOAD1), EC 1.3.1.44, 1.3.1.9, 1.3.99.2
   Crotonoyl-CoA + H+ + NADH → Butanoyl-CoA + NAD+  (cytosol)
   Genes: k141_29_154

2. Acyl-CoA dehydrogenase (hexanoyl-CoA) (ACOAD2), EC 1.3.1.44
   H+ + Trans-Hex-2-enoyl-CoA + NADH ⇌ Hexanoyl-CoA (n-C6:0CoA) + NAD+  (cytosol)
   Genes: k141_29_154

3. Acyl-CoA dehydrogenase (octanoyl-CoA) (ACOAD3), EC 1.3.99.3
   NAD+ + Octanoyl-CoA (n-C8:0CoA) ⇌ H+ + NADH + Trans-Oct-2-enoyl-CoA  (cytosol)
   Genes: k141_29_154

4. Fatty acid  CoA ligase  tetradecanoate (FACOAL140)
   ATP + CoA + Tetradecanoate (n-C14:0) → AMP + Diphosphate + Tetradecanoyl-CoA (n-C14:0CoA)  (cytosol)
   Genes: k141_26_50 or k141_48_73 or k141_53_32 or k141_59_28 or k141_62_41

5. Acyl-CoA dehydrogenase (tetradecanoyl-CoA) (ACOAD6), EC 1.3.99.3
   NAD+ + Tetradecanoyl-CoA (n-C14:0CoA) ⇌ H+ + NADH + Trans-Tetradec-2-enoyl-CoA  (cytosol)
   Genes: k141_29_154